Organism: Mus musculus
Category: Metabolite Pathway / Metabolic
Propagated by homology from SMP0016262

Description:
A triglyceride (TG, triacylglycerol, TAG, or triacylglyceride) is an ester derived from glycerol and three fatty acids. Triglycerides are the main constituents of body fat in humans and other animals, as well as vegetable fat. They are also present in the blood to enable the bidirectional transference of adipose fat and blood glucose from the liver, and are a major component of human skin oils (Wikipedia). De novo biosynthesis of triglycerides is also known as the phosphatidic acid pathway, and it is mainly associated with the liver and adipose tissue. All membrane-localized enzymes are coloured dark green in the image. First, dihydroxyacetone phosphate (or glycerone phosphate) from glycolysis is used by the cytosolic enzyme glycerol-3-phosphate dehydrogenase [NAD(+)] to synthesize sn-glycerol 3-phosphate. Second, the mitochondrial outer membrane enzyme glycerol-3-phosphate acyltransferase esterifies an acyl-group to the sn-1 position of sn-glycerol 3-phosphate to form 1-acyl-sn-glycerol 3-phosphate (lysophosphatidic acid or LPA). The next three steps are localized to the endoplasmic reticulum membrane. The enzyme 1-acyl-sn-glycerol-3-phosphate acyltransferase converts LPA into phosphatidic acid (1,2-diacyl-sn-glycerol 3-phosphate) by esterifying an acyl-group to the sn-2 position of the glycerol backbone. Next, magnesium-dependent phosphatidate phosphatase catalyzes the conversion of phosphatidic acid into diacylglycerol. Last, the enzyme diacylglycerol O-acyltransferase synthesizes triacylglycerol from diacylglycerol and a fatty acyl-CoA.

Proteins:
Diacylglycerol O-acyltransferase 1 (Dgat1, Q9Z2A7); Glycerol-3-phosphate acyltransferase 1, mitochondrial (Gpam, Q61586); Phosphatidate phosphatase LPIN1 (Lpin1, Q91ZP3); 1-acyl-sn-glycerol-3-phosphate acyltransferase beta (Agpat2, Q8K3K7); Glycerol-3-phosphate dehydrogenase [NAD(+)], cytoplasmic (Gpd1, P13707)

Metabolites:
Coenzyme A; DG(14:0/16:0/0:0); Dihydroxyacetone phosphate; Glycerol 3-phosphate; Hydrogen Ion; LPA(14:0/0:0); NAD; NADH; Nervonoyl-CoA; PA(14:0/16:0); Palmityl-CoA; Phosphate; TG(14:0/16:0/24:1(15Z)); Tetradecanoyl-CoA; Water

Reactions and transport:
1. NADH + Dihydroxyacetone phosphate + Hydrogen Ion => NAD + Glycerol 3-phosphate; catalysed by Glycerol-3-phosphate dehydrogenase [NAD(+)], cytoplasmic (Gpd1)
2. Tetradecanoyl-CoA + Glycerol 3-phosphate => Coenzyme A + LPA(14:0/0:0); catalysed by Glycerol-3-phosphate acyltransferase 1, mitochondrial (Gpam)
3. Transport: LPA(14:0/0:0) [Mitochondrial Outer Membrane] => LPA(14:0/0:0) [Endoplasmic Reticulum Membrane]
4. Palmityl-CoA + LPA(14:0/0:0) => Coenzyme A + PA(14:0/16:0); catalysed by 1-acyl-sn-glycerol-3-phosphate acyltransferase beta (Agpat2)
5. Water + PA(14:0/16:0) => DG(14:0/16:0/0:0) + Phosphate; catalysed by Phosphatidate phosphatase LPIN1 (Lpin1)
6. Nervonoyl-CoA + DG(14:0/16:0/0:0) => Coenzyme A + TG(14:0/16:0/24:1(15Z)); catalysed by Diacylglycerol O-acyltransferase 1 (Dgat1)

Linked pathways:
Glycolysis via Dihydroxyacetone phosphate

References:
PMID 8944226, PMID 3027100, PMID 3755721, PMID 3015943, PMID 11792863, PMID 11138012, PMID 16141072

Pathway: De Novo Triacylglycerol Biosynthesis TG(14:0/16:0/24:1(15Z)) (SMP0064009, PW065019)